Cardiolipin Biosynthesis CL(16:1(9Z)/22:5(7Z,10Z,13Z,16Z,19Z)/20:4(5Z,8Z,11Z,14Z)/22:5(4Z,7Z,10Z,13Z,16Z)) (SMP0069319, PW070332)

Organism: Mus musculus
Category: Metabolic

Description:
Cardiolipin (CL) is an important component of the inner mitochondrial membrane where it constitutes about 20% of the total lipid composition. It is essential for the optimal function of numerous enzymes that are involved in mitochondrial energy metabolism (Wikipedia). Cardiolipin biosynthesis occurs mainly in the mitochondria, but there also exists an alternative synthesis route for CDP-diacylglycerol that takes place in the endoplasmic reticulum. This second route may supplement this pathway. All membrane-localized enzymes are coloured dark green in the image. First, dihydroxyacetone phosphate (or glycerone phosphate) from glycolysis is used by the cytosolic enzyme glycerol-3-phosphate dehydrogenase [NAD(+)] to synthesize sn-glycerol 3-phosphate. Second, the mitochondrial outer membrane enzyme glycerol-3-phosphate acyltransferase esterifies an acyl-group to the sn-1 position of sn-glycerol 3-phosphate to form 1-acyl-sn-glycerol 3-phosphate (lysophosphatidic acid or LPA). Third, the enzyme 1-acyl-sn-glycerol-3-phosphate acyltransferase converts LPA into phosphatidic acid (PA or 1,2-diacyl-sn-glycerol 3-phosphate) by esterifying an acyl-group to the sn-2 position of the glycerol backbone. PA is then transferred to the inner mitochondrial membrane to continue cardiolipin synthesis. Fourth, magnesium-dependent phosphatidate cytidylyltransferase catalyzes the conversion of PA into CDP-diacylglycerol. Fifth, CDP-diacylglycerol--glycerol-3-phosphate 3-phosphatidyltransferase synthesizes phosphatidylglycerophosphate (PGP). Sixth, phosphatidylglycerophosphatase and protein-tyrosine phosphatase dephosphorylates PGP to form phosphatidylglycerol (PG). Last, cardiolipin synthase catalyzes the synthesis of cardiolipin by transferring a phosphatidyl group from a second CDP-diacylglycerol to PG. It requires a divalent metal cation cofactor.

Steps:
1. NADH + Dihydroxyacetone phosphate + Hydrogen Ion => NAD + Glycerol 3-phosphate; catalysed by Glycerol-3-phosphate dehydrogenase [NAD(+)], cytoplasmic (Gpd1)
2. Palmitoleyl-CoA + Glycerol 3-phosphate => Coenzyme A + LPA(16:1(9Z)/0:0); catalysed by Glycerol-3-phosphate acyltransferase 1, mitochondrial (Gpam)
3. Clupanodonoyl-CoA + LPA(16:1(9Z)/0:0) => Coenzyme A + PA(16:1(9Z)/22:5(7Z,10Z,13Z,16Z,19Z)); catalysed by 1-acyl-sn-glycerol-3-phosphate acyltransferase epsilon (Agpat5)
4. Transport: PA(16:1(9Z)/22:5(7Z,10Z,13Z,16Z,19Z)) [Mitochondrial Outer Membrane] => PA(16:1(9Z)/22:5(7Z,10Z,13Z,16Z,19Z)) [Mitochondrial Inner Membrane]
5. PA(16:1(9Z)/22:5(7Z,10Z,13Z,16Z,19Z)) + Cytidine triphosphate => Pyrophosphate + CDP-DG(16:1(9Z)/22:5(7Z,10Z,13Z,16Z,19Z)); catalysed by Phosphatidate cytidylyltransferase 2 (Cds2); EC 2.7.7.41
6. Glycerol 3-phosphate + CDP-DG(16:1(9Z)/22:5(7Z,10Z,13Z,16Z,19Z)) => Cytidine monophosphate + PGP(16:1(9Z)/22:5(7Z,10Z,13Z,16Z,19Z)); catalysed by CDP-diacylglycerol--glycerol-3-phosphate 3-phosphatidyltransferase, mitochondrial (Pgs1); EC 2.7.8.5
7. PGP(16:1(9Z)/22:5(7Z,10Z,13Z,16Z,19Z)) + Water => PG(16:1(9Z)/22:5(7Z,10Z,13Z,16Z,19Z)) + Phosphate; catalysed by Phosphatidylglycerophosphatase and protein-tyrosine phosphatase 1 (Ptpmt1)
8. PG(16:1(9Z)/22:5(7Z,10Z,13Z,16Z,19Z)) + CDP-DG(20:4(5Z,8Z,11Z,14Z)/22:5(4Z,7Z,10Z,13Z,16Z)) => CL(16:1(9Z)/22:5(7Z,10Z,13Z,16Z,19Z)/20:4(5Z,8Z,11Z,14Z)/22:5(4Z,7Z,10Z,13Z,16Z)) + Cytidine monophosphate; catalysed by Cardiolipin synthase (CMP-forming) (Crls1)

Linked pathways:
Glycolysis via Dihydroxyacetone phosphate

Proteins:
Glycerol-3-phosphate acyltransferase 1, mitochondrial (Gpam, Q61586); Phosphatidylglycerophosphatase and protein-tyrosine phosphatase 1 (Ptpmt1, Q66GT5); CDP-diacylglycerol--glycerol-3-phosphate 3-phosphatidyltransferase, mitochondrial (Pgs1, Q8BHF7); Phosphatidate cytidylyltransferase 2 (Cds2, Q99L43); 1-acyl-sn-glycerol-3-phosphate acyltransferase epsilon (Agpat5, Q9D1E8); Cardiolipin synthase (CMP-forming) (Crls1, Q80ZM8); Glycerol-3-phosphate dehydrogenase [NAD(+)], cytoplasmic (Gpd1, P13707)

Metabolites:
CDP-DG(16:1(9Z)/22:5(7Z,10Z,13Z,16Z,19Z)); CDP-DG(20:4(5Z,8Z,11Z,14Z)/22:5(4Z,7Z,10Z,13Z,16Z)); CL(16:1(9Z)/22:5(7Z,10Z,13Z,16Z,19Z)/20:4(5Z,8Z,11Z,14Z)/22:5(4Z,7Z,10Z,13Z,16Z)); Clupanodonoyl-CoA; Coenzyme A; Cytidine monophosphate; Cytidine triphosphate; Dihydroxyacetone phosphate; Glycerol 3-phosphate; Hydrogen Ion; LPA(16:1(9Z)/0:0); NAD; NADH; PA(16:1(9Z)/22:5(7Z,10Z,13Z,16Z,19Z)); PG(16:1(9Z)/22:5(7Z,10Z,13Z,16Z,19Z)); PGP(16:1(9Z)/22:5(7Z,10Z,13Z,16Z,19Z)); Palmitoleyl-CoA; Phosphate; Pyrophosphate; Water